Transport, extracellular in Streptococcus agalactiae CCUG 37739 (part 2 of 3)
Subsystem of AGORA2 Streptococcus agalactiae CCUG 37739, a genome-scale metabolic model of Streptococcus agalactiae CCUG 37739, version 2.01. It holds 473 reactions and 134 genes.

reaction | equation | compartment | EC | gene rule | PMID
DCF_GLCt: transport of D-Glucuronate Diclofenac Acyl Glucuronide | Diclofenac Acyl Glucuronide [extracellular space] -> Diclofenac Acyl Glucuronide [cytosol] | several | - | 1105259.3.441_58.peg or 1105259.3.442_58.peg | -
DCFte: beta-glucuronidase reaction product export Diclofenac | Diclofenac [cytosol] -> Diclofenac [extracellular space] | several | - | - | -
DDEA_GLCt: transport of D-Glucuronate Di-N-Desethylamiodarone Glucuronide Conjugate (DDEA_Glc) | Di-N-Desethylamiodarone Glucuronide Conjugate (DDEA_Glc) [extracellular space] -> Di-N-Desethylamiodarone Glucuronide Conjugate (DDEA_Glc) [cytosol] | several | - | 1105259.3.441_58.peg or 1105259.3.442_58.peg | -
DDEAte: beta-glucuronidase reaction product export Di-N-Desethylamiodarone (DDEA) | Di-N-Desethylamiodarone (DDEA) [cytosol] -> Di-N-Desethylamiodarone (DDEA) [extracellular space] | several | - | - | -
DES_ASTZL_GLCt: transport of D-Glucuronate Desmethylastemozole Glucuronide | Desmethylastemozole Glucuronide [extracellular space] -> Desmethylastemozole Glucuronide [cytosol] | several | - | 1105259.3.441_58.peg or 1105259.3.442_58.peg | -
DES_ASTZLte: beta-glucuronidase reaction product export Desmethylastemizole | Desmethylastemizole [cytosol] -> Desmethylastemizole [extracellular space] | several | - | - | -
DFDCYTDabc: Gemcitabine (2,2-difluorodeoxycytidine) Purine nucleoside ABC transporter | ATP [cytosol] + Gemcitabine [extracellular space] + H2O [cytosol] -> ADP [cytosol] + Gemcitabine [cytosol] + H+ [cytosol] + phosphate [cytosol] | several | - | 1105259.3.1316_25.peg or 1105259.3.1317_24.peg or 1105259.3.1318_23.peg or 1105259.3.1319_22.peg or 1105259.3.1325_23.peg | -
DFDURIte: 2,2-Difluorodeoxyuridine export | 2,2-Difluorodeoxyuridine [cytosol] -> 2,2-Difluorodeoxyuridine [extracellular space] | several | - | 1105259.3.1316_25.peg or 1105259.3.1317_24.peg or 1105259.3.1318_23.peg or 1105259.3.1319_22.peg or 1105259.3.1325_23.peg | -
DIGOXIN_GLCt: transport of D-Glucuronate Digoxin 16-Glucuronide | Digoxin 16-Glucuronide [extracellular space] -> Digoxin 16-Glucuronide [cytosol] | several | - | 1105259.3.441_58.peg or 1105259.3.442_58.peg | -
DIGOXINte: beta-glucuronidase reaction product export Digoxin | Digoxin [cytosol] -> Digoxin [extracellular space] | several | - | - | -
DLB_GLCt: transport of D-Glucuronate Deleobuvir Glucuronide | Deleobuvir Glucuronide [extracellular space] -> Deleobuvir Glucuronide [cytosol] | several | - | 1105259.3.441_58.peg or 1105259.3.442_58.peg | -
DLBte: beta-glucuronidase reaction product export Deleobuvir | Deleobuvir [cytosol] -> Deleobuvir [extracellular space] | several | - | - | -
DNPZ_5DESte: beta-glucuronidase reaction product export 5-O-Desmethyl Donepezil | 5-O-Desmethyl Donepezil [cytosol] -> 5-O-Desmethyl Donepezil [extracellular space] | several | - | - | -
DNPZ_6DESte: beta-glucuronidase reaction product export 6-O-Desmethyldonepezil | 6-O-Desmethyldonepezil [cytosol] -> 6-O-Desmethyldonepezil [extracellular space] | several | - | - | -
DNPZ_M11t: transport of D-Glucuronate Donepezil Metabolite M11 | Donepezil Metabolite M11 [extracellular space] -> Donepezil Metabolite M11 [cytosol] | several | - | 1105259.3.441_58.peg or 1105259.3.442_58.peg | -
DNPZ_M12t: transport of D-Glucuronate Donepezil Metabolite M12 | Donepezil Metabolite M12 [extracellular space] -> Donepezil Metabolite M12 [cytosol] | several | - | 1105259.3.441_58.peg or 1105259.3.442_58.peg | -
DNPZ_M13t: transport of D-Glucuronate Donepezil Metabolite M13 | Donepezil Metabolite M13 [extracellular space] -> Donepezil Metabolite M13 [cytosol] | several | - | 1105259.3.441_58.peg or 1105259.3.442_58.peg | -
DNPZ_M14t: transport of D-Glucuronate Donepezil Metabolite M14 | Donepezil Metabolite M14 [extracellular space] -> Donepezil Metabolite M14 [cytosol] | several | - | 1105259.3.441_58.peg or 1105259.3.442_58.peg | -
DNPZ_M9te: beta-glucuronidase reaction product export Donepezil Metabolite M9 | Donepezil Metabolite M9 [cytosol] -> Donepezil Metabolite M9 [extracellular space] | several | - | - | -
DOH_ETR_GLCt: transport of D-Glucuronate Etravarine Dihydroxylated Glucuronide | Etravarine Dihydroxylated Glucuronide [extracellular space] -> Etravarine Dihydroxylated Glucuronide [cytosol] | several | - | 1105259.3.441_58.peg or 1105259.3.442_58.peg | -
DOH_ETRte: beta-glucuronidase reaction product export Etravarine Dihydroxylated (M4  M5  M6) | Etravarine Dihydroxylated (M4, M5, M6) [cytosol] -> Etravarine Dihydroxylated (M4, M5, M6) [extracellular space] | several | - | - | -
DOH_VCZ_GLCt: transport of D-Glucuronate Dihydroxyvoriconazole Glucuronide | Dihydroxyvoriconazole Glucuronide [extracellular space] -> Dihydroxyvoriconazole Glucuronide [cytosol] | several | - | 1105259.3.441_58.peg or 1105259.3.442_58.peg | -
DOH_VCZte: beta-glucuronidase reaction product export Dihydroxyvoriconazole | Dihydroxyvoriconazole [cytosol] -> Dihydroxyvoriconazole [extracellular space] | several | - | - | -
DRIBabc: Deoxyribose transport via ABC system | ATP [cytosol] + 2-deoxy-D-ribose [extracellular space] + H2O [cytosol] -> ADP [cytosol] + 2-deoxy-D-ribose [cytosol] + H+ [cytosol] + phosphate [cytosol] | several | - | SAG0062_RS110935 and SAG0062_RS110945 and SAG0062_RS110940 and SAG0062_RS110950 | -
DXO_GLCt: transport of D-Glucuronate Dextrorphan O-Glucuronide | Dextrorphan O-Glucuronide [extracellular space] -> Dextrorphan O-Glucuronide [cytosol] | several | - | 1105259.3.441_58.peg or 1105259.3.442_58.peg | -
DXOte: beta-glucuronidase reaction product export Dextrorphan | Dextrorphan [cytosol] -> Dextrorphan [extracellular space] | several | - | - | -
D_LACt2: D-Lactate Transport via Proton Symport | H+ [extracellular space] + D-lactate [extracellular space] <-> H+ [cytosol] + D-lactate [cytosol] | several | - | - | -
EFV_GLCt: transport of D-Glucuronate Efavirenz Glucuronide | Efavirenz Glucuronide [extracellular space] -> Efavirenz Glucuronide [cytosol] | several | - | 1105259.3.441_58.peg or 1105259.3.442_58.peg | -
EFVte: beta-glucuronidase reaction product export Efavirenz | Efavirenz [cytosol] -> Efavirenz [extracellular space] | several | - | - | -
ELTR_GLCt: transport of D-Glucuronate Eltrombopag Glucuronide (M2) | Eltrombopag Glucuronide (M2) [extracellular space] -> Eltrombopag Glucuronide (M2) [cytosol] | several | - | 1105259.3.441_58.peg or 1105259.3.442_58.peg | -
ELTR_M3t: transport of D-Glucuronate Eltrombopag M3 (Glucuronide Conjugate) | Eltrombopag M3 (Glucuronide Conjugate) [extracellular space] -> Eltrombopag M3 (Glucuronide Conjugate) [cytosol] | several | - | 1105259.3.441_58.peg or 1105259.3.442_58.peg | -
ELTR_M4t: transport of D-Glucuronate Eltrombopag M4 (Glucuronide Conjugate) | Eltrombopag M4 (Glucuronide Conjugate) [extracellular space] -> Eltrombopag M4 (Glucuronide Conjugate) [cytosol] | several | - | 1105259.3.441_58.peg or 1105259.3.442_58.peg | -
ELTRte: beta-glucuronidase reaction product export Eltrombopag | Eltrombopag [cytosol] -> Eltrombopag [extracellular space] | several | - | - | -
ESTRADIOLte: beta-glucuronidase reaction product export estradiol | Estradiol c [cytosol] -> Estradiol c [extracellular space] | several | - | - | -
ESTRADIOLup: Transport of estradiol-17-glucuronide | 17beta-estradiol 3-glucosiduronic acid [extracellular space] -> 17beta-estradiol 3-glucosiduronic acid [cytosol] | several | - | 1105259.3.441_58.peg or 1105259.3.442_58.peg | -
ESTRIOLte: beta-glucuronidase reaction product export estriol | Estriol c [cytosol] -> Estriol c [extracellular space] | several | - | - | -
ESTRONEt: beta-glucuronidase reaction product export estrone | Estrone cytosol [cytosol] -> Estrone cytosol [extracellular space] | several | - | - | -
ESTRONEup: Transport of Estrone-3-glucuronide | estrone 3-glucosiduronic acid [extracellular space] -> estrone 3-glucosiduronic acid [cytosol] | several | - | 1105259.3.441_58.peg or 1105259.3.442_58.peg | -
ETOHt2r: ethanol reversible transport via proton symport | Ethanol [extracellular space] + H+ [extracellular space] <-> Ethanol [cytosol] + H+ [cytosol] | several | - | - | -
EZTMB_GLCt: transport of D-Glucuronate Ezetimibe Glucuronide | Ezetimibe Glucuronide [extracellular space] -> Ezetimibe Glucuronide [cytosol] | several | - | 1105259.3.441_58.peg or 1105259.3.442_58.peg | -
EZTMBte: beta-glucuronidase reaction product export Ezetimibe | Ezetimibe [cytosol] -> Ezetimibe [extracellular space] | several | - | - | -
FE2abc: iron (II) transport via ABC system | ATP [cytosol] + Fe2+ [extracellular space] + H2O [cytosol] -> ADP [cytosol] + Fe2+ [cytosol] + H+ [cytosol] + phosphate [cytosol] | several | - | - | -
FE3abc: iron (III) transport via ABC system | ATP [cytosol] + Fe3+ [extracellular space] + H2O [cytosol] -> ADP [cytosol] + Fe3+ [cytosol] + H+ [cytosol] + phosphate [cytosol] | several | 3.6.3.30 | - | -
FECRMabc: Ferrichrome transport via ABC module | ATP [cytosol] + Ferrichrome [extracellular space] + H2O [cytosol] -> ADP [cytosol] + Ferrichrome [cytosol] + H+ [cytosol] + phosphate [cytosol] | several | - | (unknown gene and SAG0062_RS113930 and unknown genes and (SAG0062_RS118900 or SAG0062_RS113940) and unknown genes | -
FEDCabc: iron (III) dicitrate transport via ABC system | ATP [cytosol] + 2 Citrate [extracellular space] + Fe3+ [extracellular space] + H2O [cytosol] -> ADP [cytosol] + 2 Citrate [cytosol] + Fe3+ [cytosol] + H+ [cytosol] + phosphate [cytosol] | several | - | SAG0062_RS113945 | -
FORt: formate transport via diffusion | Formate [extracellular space] <-> Formate [cytosol] | several | - | - | -
FRUpts: D-fructose transport via PEP:Pyr PTS | D-Fructose [extracellular space] + Phosphoenolpyruvate [cytosol] -> D-Fructose 1-phosphate [cytosol] + Pyruvate [cytosol] | several | - | SAG0062_RS119150 and unknown gene and SAG0062_RS119150 and SAG0062_RS119150 and SAG0062_RS112915 | -
FVSGLUCt: transport of D-Glucuronate fluvstatin-glucuronide | fluvstatin-glucuronide [extracellular space] -> fluvstatin-glucuronide [cytosol] | several | - | 1105259.3.441_58.peg or 1105259.3.442_58.peg | -
FVSTETGLUt: transport of D-Glucuronate des-isopropyl-dihydro-fluvastatin-tetranor-glucuronide | des-isopropyl-dihydro-fluvastatin-tetranor-glucuronide [extracellular space] -> des-isopropyl-dihydro-fluvastatin-tetranor-glucuronide [cytosol] | several | - | 1105259.3.441_58.peg or 1105259.3.442_58.peg | -
FVSTETte: beta-glucuronidase reaction product export des-isopropyl-dihydro-fluvastatin-tetranor | des-isopropyl-dihydro-fluvastatin-tetranor [cytosol] -> des-isopropyl-dihydro-fluvastatin-tetranor [extracellular space] | several | - | - | -
FVSte: beta-glucuronidase reaction product export fluvastatin | fluvastatin [cytosol] -> fluvastatin [extracellular space] | several | - | - | -
GALTpts: Galactitol transport via PEP:Pyr PTS | galactitol [extracellular space] + Phosphoenolpyruvate [cytosol] -> Galactitol 1-phosphate [cytosol] + Pyruvate [cytosol] | several | - | unknown genes and SAG0062_RS112915 and SAG0062_RS115485 | -
GALabc: D-galactose transport via ABC system | ATP [cytosol] + D-Galactose [extracellular space] + H2O [cytosol] -> ADP [cytosol] + D-Galactose [cytosol] + H+ [cytosol] + phosphate [cytosol] | several | 3.6.3.17 | - | -
GAMpts: D-glucosamine transport via PEP:Pyr PTS | D-Glucosamine [extracellular space] + Phosphoenolpyruvate [cytosol] -> D-Glucosamine 6-phosphate [cytosol] + Pyruvate [cytosol] | several | - | SAG0062_RS112915 and unknown gene | -
GBBTNabc: gbbtn[c] ABC transport | ATP [cytosol] + gamma-butyrobetaine [extracellular space] + H2O [cytosol] -> ADP [cytosol] + gamma-butyrobetaine [cytosol] + H+ [cytosol] + phosphate [cytosol] | several | - | SAG0062_RS115520 and SAG0062_RS115520 and SAG0062_RS115515 | -
GLC3MEACPt: transport of D-Glucuronate glucuronide-conjugate of 3-methoxy-acetaminophen | glucuronide-conjugate of 3-methoxy-acetaminophen [extracellular space] -> glucuronide-conjugate of 3-methoxy-acetaminophen [cytosol] | several | - | 1105259.3.441_58.peg or 1105259.3.442_58.peg | -
GLCURt2r: glucuronate transport in via proton symport | D-glucuronate [extracellular space] + H+ [extracellular space] <-> D-glucuronate [cytosol] + H+ [cytosol] | several | - | - | -
GLCabc: D-glucose transport via ABC system | ATP [cytosol] + D-glucose [extracellular space] + H2O [cytosol] -> ADP [cytosol] + D-glucose [cytosol] + H+ [cytosol] + phosphate [cytosol] | several | 3.6.3.17 | SAG0062_RS115150 | -
GLCpts: D-glucose transport via PEP:Pyr PTS | D-glucose [extracellular space] + Phosphoenolpyruvate [cytosol] -> D-Glucose 6-phosphate [cytosol] + Pyruvate [cytosol] | several | - | unknown genes and SAG0062_RS112915) or (SAG0062_RS114990 and SAG0062_RS114990) | -
GLNabc: L-glutamine transport via ABC system | ATP [cytosol] + L-glutamine [extracellular space] + H2O [cytosol] -> ADP [cytosol] + L-glutamine [cytosol] + H+ [cytosol] + phosphate [cytosol] | several | 3.6.3.21 | 1105259.3.1828_24.peg | -
GLTMN_GLCt: transport of D-Glucuronate Galantamine Glucuronide | Galantamine Glucuronide [extracellular space] -> Galantamine Glucuronide [cytosol] | several | - | 1105259.3.441_58.peg or 1105259.3.442_58.peg | -
GLTMNte: beta-glucuronidase reaction product export Galantamine | Galantamine [cytosol] -> Galantamine [extracellular space] | several | - | - | -
GLUt2r: L-glutamate transport via proton symport, reversible | L-glutamate [extracellular space] + H+ [extracellular space] <-> L-glutamate [cytosol] + H+ [cytosol] | several | - | - | -
GLYASNabc: Glycyl-L-asparagine transport via ABC system | ATP [cytosol] + Glycyl-L-asparagine [extracellular space] + H2O [cytosol] -> ADP [cytosol] + Glycyl-L-asparagine [cytosol] + H+ [cytosol] + phosphate [cytosol] | several | - | SAG0062_RS111110 or (SAG0062_RS111100 or SAG0062_RS111490) or (SAG0062_RS111105 or SAG0062_RS111485) or SAG0062_RS111090 | -
GLYASPabc: Glycyl-L-aspartate transport via ABC system | ATP [cytosol] + Glycyl-L-aspartate [extracellular space] + H2O [cytosol] -> ADP [cytosol] + Glycyl-L-aspartate [cytosol] + H+ [cytosol] + phosphate [cytosol] | several | - | SAG0062_RS111110 or (SAG0062_RS111100 or SAG0062_RS111490) or (SAG0062_RS111105 or SAG0062_RS111485) or SAG0062_RS111090 | -
GLYBabc: Glycine betaine transport via ABC system | ATP [cytosol] + glycine betaine [extracellular space] + H2O [cytosol] -> ADP [cytosol] + glycine betaine [cytosol] + H+ [cytosol] + phosphate [cytosol] | several | - | (SAG0062_RS115520 and SAG0062_RS115515 and SAG0062_RS115520) or SAG0062_RS119320 or SAG0062_RS0110160 or SAG0062_RS115515 | -
GLYBt2r: Glycine betaine transport via proton symport, reversible | glycine betaine [extracellular space] + H+ [extracellular space] <-> glycine betaine [cytosol] + H+ [cytosol] | several | - | SAG0062_RS110730 or SAG0062_RS110725 | -
GLYC3Pti: glycerol-3-phosphate transport in via proton symport irreversible | Glycerol 3-phosphate [extracellular space] + H+ [extracellular space] -> Glycerol 3-phosphate [cytosol] + H+ [cytosol] | several | - | SAG0062_RS111150 or WP_000914221.1 | -
GLYCYSabc: Gly-Cys ABC transporter | ATP [cytosol] + Gly-Cys [extracellular space] + H2O [cytosol] -> ADP [cytosol] + Gly-Cys [cytosol] + H+ [cytosol] + phosphate [cytosol] | several | - | SAG0062_RS111110 or (SAG0062_RS111490 or SAG0062_RS111100) or (SAG0062_RS111105 or SAG0062_RS111485) or SAG0062_RS111090 | -
GLYCt: Glycerol Transport via Channel | Glycerol [cytosol] <-> Glycerol [extracellular space] | several | - | SAG0062_RS112085 or SAG0062_RS119745 | -
GLYGLNabc: Glycyl-L-glutamine transport via ABC system | ATP [cytosol] + Glycyl-L-glutamine [extracellular space] + H2O [cytosol] -> ADP [cytosol] + Glycyl-L-glutamine [cytosol] + H+ [cytosol] + phosphate [cytosol] | several | - | SAG0062_RS111110 or (SAG0062_RS111100 or SAG0062_RS111490) or (SAG0062_RS111485 or SAG0062_RS111105) or SAG0062_RS111090 | -
GLYGLUabc: Glycyl-L-glutamate transport via ABC system | ATP [cytosol] + Glycyl-L-glutamate [extracellular space] + H2O [cytosol] -> ADP [cytosol] + Glycyl-L-glutamate [cytosol] + H+ [cytosol] + phosphate [cytosol] | several | - | SAG0062_RS111110 or (SAG0062_RS111490 or SAG0062_RS111100) or (SAG0062_RS111105 or SAG0062_RS111485) or SAG0062_RS111090 | -
GLYLEUPEPT1tc: Transport of Glycylleucine by the Apical Pept1 Amino Acid Transporters | Glycylleucine [extracellular space] + H+ [extracellular space] -> Glycylleucine [cytosol] + H+ [cytosol] | several | - | SAG0062_RS111110 or (SAG0062_RS111490 or SAG0062_RS111100) or (SAG0062_RS111485 or SAG0062_RS111105) or SAG0062_RS111090 | -
GLYMETabc: Glycyl-L-methionine transport via ABC system | ATP [cytosol] + Glycyl-L-methionine [extracellular space] + H2O [cytosol] -> ADP [cytosol] + Glycyl-L-methionine [cytosol] + H+ [cytosol] + phosphate [cytosol] | several | - | SAG0062_RS111110 or (SAG0062_RS111100 or SAG0062_RS111490) or (SAG0062_RS111485 or SAG0062_RS111105) or SAG0062_RS111090 | -
GLYPHEabc: Glycyl-L-phenylalanine transport via ABC system | ATP [cytosol] + Glycylphenylalanine [extracellular space] + H2O [cytosol] -> ADP [cytosol] + Glycylphenylalanine [cytosol] + H+ [cytosol] + phosphate [cytosol] | several | - | SAG0062_RS111110 or (SAG0062_RS111490 or SAG0062_RS111100) or (SAG0062_RS111485 or SAG0062_RS111105) or SAG0062_RS111090 | -
GLYPROabc: Glycyl-L-proline transport via ABC system | ATP [cytosol] + Glycylproline [extracellular space] + H2O [cytosol] -> ADP [cytosol] + Glycylproline [cytosol] + H+ [cytosol] + phosphate [cytosol] | several | - | SAG0062_RS111110 or (SAG0062_RS111490 or SAG0062_RS111100) or (SAG0062_RS111105 or SAG0062_RS111485) or SAG0062_RS111090 | -
GLYTYRabc: Glycyl-L-tyrosine transport via ABC system | ATP [cytosol] + Glycyl-L-tyrosine [extracellular space] + H2O [cytosol] -> ADP [cytosol] + Glycyl-L-tyrosine [cytosol] + H+ [cytosol] + phosphate [cytosol] | several | - | SAG0062_RS111110 or (SAG0062_RS111100 or SAG0062_RS111490) or (SAG0062_RS111485 or SAG0062_RS111105) or SAG0062_RS111090 | -
GMFL_GLCt: transport of D-Glucuronate Gemfibrozil 1-O-Beta-Glucuronide | Gemfibrozil 1-O-Beta-Glucuronide [extracellular space] -> Gemfibrozil 1-O-Beta-Glucuronide [cytosol] | several | - | 1105259.3.441_58.peg or 1105259.3.442_58.peg | -
GMFL_MIII_GLCt: transport of D-Glucuronate M3 Glucuronide | M3 Glucuronide [extracellular space] -> M3 Glucuronide [cytosol] | several | - | 1105259.3.441_58.peg or 1105259.3.442_58.peg | -
GMFL_MIIIte: beta-glucuronidase reaction product export Gemfibrozil M3 (Benzoic Acid Metabolite) | Gemfibrozil M3 (Benzoic Acid Metabolite) [cytosol] -> Gemfibrozil M3 (Benzoic Acid Metabolite) [extracellular space] | several | - | - | -
GMFL_MII_GLCt: transport of D-Glucuronate M2 Glucuronide | M2 Glucuronide [extracellular space] -> M2 Glucuronide [cytosol] | several | - | 1105259.3.441_58.peg or 1105259.3.442_58.peg | -
GMFL_MIIte: beta-glucuronidase reaction product export Gemfibrozil M2 (Benzyl Alcohol Metabolite) | Gemfibrozil M2 (Benzyl Alcohol Metabolite) [cytosol] -> Gemfibrozil M2 (Benzyl Alcohol Metabolite) [extracellular space] | several | - | - | -
GMFL_MI_GLCt: transport of D-Glucuronate M1 Glucuronide | M1 Glucuronide [extracellular space] -> M1 Glucuronide [cytosol] | several | - | 1105259.3.441_58.peg or 1105259.3.442_58.peg | -
GMFL_MIte: beta-glucuronidase reaction product export Gemfibrozil M1 (4-Ring Hydroxylated Metabolite) | Gemfibrozil M1 (4-Ring Hydroxylated Metabolite) [cytosol] -> Gemfibrozil M1 (4-Ring Hydroxylated Metabolite) [extracellular space] | several | - | - | -
GMFLte: beta-glucuronidase reaction product export Gemfibrozil | Gemfibrozil [cytosol] -> Gemfibrozil [extracellular space] | several | - | - | -
GTACMPt: transport of D-Glucuronate glucuronide-thiomethyl-acetaminophen conjugate | glucuronide-thiomethyl-acetaminophen conjugate [extracellular space] -> glucuronide-thiomethyl-acetaminophen conjugate [cytosol] | several | - | 1105259.3.441_58.peg or 1105259.3.442_58.peg | -
H2Ot: H2O Transport via Diffusion | H2O [extracellular space] <-> H2O [cytosol] | several | - | - | -
HEMEti: Heme transport via ABC system | ATP [cytosol] + H2O [cytosol] + Protoheme [extracellular space] -> ADP [cytosol] + H+ [cytosol] + Protoheme [cytosol] + phosphate [cytosol] | several | 3.6.3.41 | - | -
HISCAT1: Transport of L-Histidine by Y+ Transporter | L-histidine [cytosol] <-> L-histidine [extracellular space] | several | - | 1105259.3.1815_16.peg | -
HMPyrABC: Hydroxymethylpyrimidine transport via ABC | 4-Amino-5-hydroxymethyl-2-methylpyrimidine [extracellular space] + ATP [cytosol] + H2O [cytosol] -> 4-Amino-5-hydroxymethyl-2-methylpyrimidine [cytosol] + ADP [cytosol] + H+ [cytosol] + phosphate [cytosol] | several | - | 1105259.3.1473_28.peg or 1105259.3.1474_29.peg or 1105259.3.1475_26.peg | -
HST_37_DIGLCt: transport of D-Glucuronate Hesperetin 3 7-Diglucuronide | Hesperetin 3,7-Diglucuronide [extracellular space] -> Hesperetin 3,7-Diglucuronide [cytosol] | several | - | 1105259.3.441_58.peg or 1105259.3.442_58.peg | -
HST_3GLC_7St: transport of D-Glucuronate Hesperetin 3-O-Glucuronide 7-Sulfate | Hesperetin 3-O-Glucuronide 7-Sulfate [extracellular space] -> Hesperetin 3-O-Glucuronide 7-Sulfate [cytosol] | several | - | 1105259.3.441_58.peg or 1105259.3.442_58.peg | -
HST_3_Ste: beta-glucuronidase reaction product export Hesperetin 3-O-Sulfate | Hesperetin 3-O-Sulfate [cytosol] -> Hesperetin 3-O-Sulfate [extracellular space] | several | - | - | -
HST_7GLC_3St: transport of D-Glucuronate Hesperetin 7-O-Glucuronide 3-Sulfate | Hesperetin 7-O-Glucuronide 3-Sulfate [extracellular space] -> Hesperetin 7-O-Glucuronide 3-Sulfate [cytosol] | several | - | 1105259.3.441_58.peg or 1105259.3.442_58.peg | -
HST_7_Ste: beta-glucuronidase reaction product export Hesperetin 7-O-Sulfate | Hesperetin 7-O-Sulfate [cytosol] -> Hesperetin 7-O-Sulfate [extracellular space] | several | - | - | -
HSTte: beta-glucuronidase reaction product export Hesperetin | Hesperetin [cytosol] -> Hesperetin [extracellular space] | several | - | - | -
IBUPGLUCt: transport of D-Glucuronate ibuprofen acyl glucuronide | ibuprofen acyl glucuronide [extracellular space] -> ibuprofen acyl glucuronide [cytosol] | several | - | 1105259.3.441_58.peg or 1105259.3.442_58.peg | -
IBUP_Ste: beta-glucuronidase reaction product export ibuprofen-S | ibuprofen-S [cytosol] -> ibuprofen-S [extracellular space] | several | - | - | -
ILEabc: L-isoleucine transport via ABC system | ATP [cytosol] + H2O [cytosol] + L-isoleucine [extracellular space] -> ADP [cytosol] + H+ [cytosol] + L-isoleucine [cytosol] + phosphate [cytosol] | several | - | 1105259.3.1727_22.peg or 1105259.3.1728_23.peg or 1105259.3.1729_26.peg or 1105259.3.1730_25.peg or 1105259.3.1731_24.peg | -
ILEtec: Transport of L-Isoleucine  via Diffusion | L-isoleucine [extracellular space] <-> L-isoleucine [cytosol] | several | - | 1105259.3.1135_29.peg | -
ILEt2: L isoleucine transport in via proton symport | H+ [extracellular space] + L-isoleucine [extracellular space] -> H+ [cytosol] + L-isoleucine [cytosol] | several | - | SAG0062_RS111655 or SAG0062_RS112015 | -
ILEt4: Transport of L-Isoleucine  via Sodium Symport | L-isoleucine [extracellular space] + Sodium [extracellular space] -> L-isoleucine [cytosol] + Sodium [cytosol] | several | - | 1105259.3.1675_27.peg | -
IMN_GLCt: transport of D-Glucuronate Indomethacin Glucuronide | Indomethacin Glucuronide [extracellular space] -> Indomethacin Glucuronide [cytosol] | several | - | 1105259.3.441_58.peg or 1105259.3.442_58.peg | -
IMNte: beta-glucuronidase reaction product export Indomethacin | Indomethacin [cytosol] -> Indomethacin [extracellular space] | several | - | - | -
INV_M1t: transport of D-Glucuronate Indanyl Glucuronide M1 | Indanyl Glucuronide M1 [extracellular space] -> Indanyl Glucuronide M1 [cytosol] | several | - | 1105259.3.441_58.peg or 1105259.3.442_58.peg | -
INVte: beta-glucuronidase reaction product export Indinavir | Indinavir [cytosol] -> Indinavir [extracellular space] | several | - | - | -
ISOSORBIDE_5MN_GLCt: transport of D-Glucuronate Isosorbide 5-Mononitrate 2-Beta-D-Glucuronide | Isosorbide 5-Mononitrate 2-Beta-D-Glucuronide [extracellular space] -> Isosorbide 5-Mononitrate 2-Beta-D-Glucuronide [cytosol] | several | - | 1105259.3.441_58.peg or 1105259.3.442_58.peg | -
ISOSORBIDE_5MNte: beta-glucuronidase reaction product export Isosorbide 5-Mononitrate | Isosorbide 5-Mononitrate [cytosol] -> Isosorbide 5-Mononitrate [extracellular space] | several | - | - | -
KPROFEN_GLCt: transport of D-Glucuronate Ketoprofen Glucuronide | Ketoprofen Glucuronide [extracellular space] -> Ketoprofen Glucuronide [cytosol] | several | - | 1105259.3.441_58.peg or 1105259.3.442_58.peg | -
KPROFENte: beta-glucuronidase reaction product export Ketoprofen (2-(3-Benzoylphenyl)Propionic Acid) | Ketoprofen (2-(3-Benzoylphenyl)Propionic Acid) [cytosol] -> Ketoprofen (2-(3-Benzoylphenyl)Propionic Acid) [extracellular space] | several | - | - | -
LEUabc: L-leucine transport via ABC system | ATP [cytosol] + H2O [cytosol] + L-leucine [extracellular space] -> ADP [cytosol] + H+ [cytosol] + L-leucine [cytosol] + phosphate [cytosol] | several | - | 1105259.3.1727_22.peg or 1105259.3.1728_23.peg or 1105259.3.1729_26.peg or 1105259.3.1730_25.peg or 1105259.3.1731_24.peg | -
LEUt2r: L-leucine reversible transport via proton symport | H+ [extracellular space] + L-leucine [extracellular space] <-> H+ [cytosol] + L-leucine [cytosol] | several | - | SAG0062_RS111655 or SAG0062_RS112015 | -
LEUt4: Transport of L-Leucine via Sodium Symport | L-leucine [extracellular space] + Sodium [extracellular space] -> L-leucine [cytosol] + Sodium [cytosol] | several | - | 1105259.3.1675_27.peg | -
LST4EXPte: beta-glucuronidase reaction product export Losartan-E3174/ losartan-M6 | Losartan-E3174/ losartan-M6 [cytosol] -> Losartan-E3174/ losartan-M6 [extracellular space] | several | - | - | -
LSTN1GLUCt: transport of D-Glucuronate Losartan-N1-glucuronide | Losartan-N1-glucuronide [extracellular space] -> Losartan-N1-glucuronide [cytosol] | several | - | 1105259.3.441_58.peg or 1105259.3.442_58.peg | -
LSTNM4t: transport of D-Glucuronate Losartan-M4 (glucuronide derivative) | Losartan-M4 (glucuronide derivative) [extracellular space] -> Losartan-M4 (glucuronide derivative) [cytosol] | several | - | 1105259.3.441_58.peg or 1105259.3.442_58.peg | -
LSTNM7t: transport of D-Glucuronate Losartan-N2-glucuronide / Losartan-M7 | Losartan-N2-glucuronide / Losartan-M7 [extracellular space] -> Losartan-N2-glucuronide / Losartan-M7 [cytosol] | several | - | 1105259.3.441_58.peg or 1105259.3.442_58.peg | -
LSTNte: beta-glucuronidase reaction product export Losartan | Losartan [cytosol] -> Losartan [extracellular space] | several | - | - | -
LYSt2r: L-lysine reversible transport via proton symport | H+ [extracellular space] + L-lysine [extracellular space] <-> H+ [cytosol] + L-lysine [cytosol] | several | - | 1105259.3.1880_25.peg | -
L_LACt2r: L-Lactate Reversible Transport via Proton Symport | H+ [extracellular space] + L-lactate [extracellular space] <-> H+ [cytosol] + L-lactate [cytosol] | several | - | - | -
MALTHXabc: maltohexaose transport via ABC system | ATP [cytosol] + H2O [cytosol] + Maltohexaose [extracellular space] -> ADP [cytosol] + H+ [cytosol] + Maltohexaose [cytosol] + phosphate [cytosol] | several | - | SAG0062_RS111175 or SAG0062_RS111180 or SAG0062_RS111170 | -
MALTTRabc: Maltotriose transport via ABC system | ATP [cytosol] + H2O [cytosol] + maltotriose [extracellular space] -> ADP [cytosol] + H+ [cytosol] + maltotriose [cytosol] + phosphate [cytosol] | several | 3.6.3 | SAG0062_RS111180 and SAG0062_RS111170 and SAG0062_RS111175 and unknown gene | -
MALTabc: maltose transport via ABC system | ATP [cytosol] + H2O [cytosol] + Maltose [extracellular space] -> ADP [cytosol] + H+ [cytosol] + Maltose [cytosol] + phosphate [cytosol] | several | 3.6.3.19 | SAG0062_RS115150 or (SAG0062_RS111175 and SAG0062_RS111180 and SAG0062_RS111170) | -
MALTpts: maltose transport via PEP:Pyr PTS | Maltose [extracellular space] + Phosphoenolpyruvate [cytosol] -> Maltose 6-phosphate [cytosol] + Pyruvate [cytosol] | several | - | unknown gene and SAG0062_RS114990 and SAG0062_RS112915 and SAG0062_RS114990 | -
MANpts: D-mannose transport via PEP:Pyr PTS | D-Mannose [extracellular space] + Phosphoenolpyruvate [cytosol] -> D-Mannose 6-phosphate [cytosol] + Pyruvate [cytosol] | several | - | (SAG0062_RS118330 or SAG0062_RS115040) or (SAG0062_RS112915 and SAG0062_RS118340 and SAG0062_RS118335 and unknown gene and SAG0062_RS118340) | -
MDZGLCt: transport of D-Glucuronate Midazolam-glucuronide | Midazolam-Glucuronide [extracellular space] -> Midazolam-Glucuronide [cytosol] | several | - | 1105259.3.441_58.peg or 1105259.3.442_58.peg | -
MDZ_GLCt: transport of D-Glucuronate Midazolam Glucuronide | Midazolam Glucuronide [extracellular space] -> Midazolam Glucuronide [cytosol] | several | - | 1105259.3.441_58.peg or 1105259.3.442_58.peg | -
MDZte: beta-glucuronidase reaction product export Midazolam | Midazolam [cytosol] -> Midazolam [extracellular space] | several | - | - | -
METALAabc: L-methionyl-L-alanine transport via ABC system | ATP [cytosol] + H2O [cytosol] + L-methionyl-L-alanine [extracellular space] -> ADP [cytosol] + H+ [cytosol] + L-methionyl-L-alanine [cytosol] + phosphate [cytosol] | several | - | SAG0062_RS111110 or (SAG0062_RS111490 or SAG0062_RS111100) or (SAG0062_RS111105 or SAG0062_RS111485) or SAG0062_RS111090 | -
METDabc: D-methionine transport via ABC system | ATP [cytosol] + H2O [cytosol] + D-Methionine [extracellular space] -> ADP [cytosol] + H+ [cytosol] + D-Methionine [cytosol] + phosphate [cytosol] | several | - | (SAG0062_RS112040 or SAG0062_RS113760 or SAG0062_RS112700) and unknown gene and (SAG0062_RS112695 or SAG0062_RS112025) | -
METSOX1abc: L-methionine S-oxide transport via ABC system | ATP [cytosol] + H2O [cytosol] + L-Methionine Sulfoxide [extracellular space] -> ADP [cytosol] + H+ [cytosol] + L-Methionine Sulfoxide [cytosol] + phosphate [cytosol] | several | - | (SAG0062_RS112040 or SAG0062_RS112700 or SAG0062_RS113760) and unknown gene and (SAG0062_RS112025 or SAG0062_RS112695) | -
METSOX2abc: L-methionine R-oxide transport via ABC system | ATP [cytosol] + H2O [cytosol] + L-methionine-R-sulfoxide [extracellular space] -> ADP [cytosol] + H+ [cytosol] + L-methionine-R-sulfoxide [cytosol] + phosphate [cytosol] | several | - | (SAG0062_RS112025 or SAG0062_RS112695) and (SAG0062_RS112040 or SAG0062_RS113760 or SAG0062_RS112700) and unknown gene | -
METabc: L-methionine transport via ABC system | ATP [cytosol] + H2O [cytosol] + L-methionine [extracellular space] -> ADP [cytosol] + H+ [cytosol] + L-methionine [cytosol] + phosphate [cytosol] | several | - | 1105259.3.1304_25.peg or 1105259.3.1534_25.peg or 1105259.3.1535_24.peg or 1105259.3.1536_23.peg or 1105259.3.1677_26.peg or 1105259.3.1678_27.peg or 1105259.3.1679_28.peg or 1105259.3.57_23.peg or 1105259.3.847_23.peg | -
MISO_GLCt: transport of D-Glucuronate Misonidazole Glucuronide | Misonidazole Glucuronide [extracellular space] -> Misonidazole Glucuronide [cytosol] | several | - | 1105259.3.441_58.peg or 1105259.3.442_58.peg | -
MISOte: beta-glucuronidase reaction product export Misonidazole | Misonidazole [cytosol] -> Misonidazole [extracellular space] | several | - | - | -
MK7te: Menaquinone secretion (menaquinone 7) | Menaquinone 7 [extracellular space] -> Menaquinone 7 [cytosol] | several | - | - | -
MNLpts: mannitol transport via PEP:Pyr PTS | D-Mannitol [extracellular space] + Phosphoenolpyruvate [cytosol] -> D-Mannitol 1-phosphate [cytosol] + Pyruvate [cytosol] | several | - | SAG0062_RS112915 and unknown genes | -
MNabc: manganese transport via ABC system | ATP [cytosol] + H2O [cytosol] + Mn2+ [extracellular space] -> ADP [cytosol] + H+ [cytosol] + Mn2+ [cytosol] + phosphate [cytosol] | several | 3.6.3.35 | SAG0062_RS111560 and SAG0062_RS111550 and unknown gene and SAG0062_RS111555 | -
MNt2: manganese transport in via proton symport | H+ [extracellular space] + Mn2+ [extracellular space] -> H+ [cytosol] + Mn2+ [cytosol] | several | - | SAG0062_RS118105 or SAG0062_RS114675 | -
MRPHN_3GLCt: transport of D-Glucuronate Morphine 3-Glucuronide | Morphine 3-Glucuronide [extracellular space] -> Morphine 3-Glucuronide [cytosol] | several | - | 1105259.3.441_58.peg or 1105259.3.442_58.peg | -
MRPHN_6GLCt: transport of D-Glucuronate Morphine 6-Glucuronide | Morphine 6-Glucuronide [extracellular space] -> Morphine 6-Glucuronide [cytosol] | several | - | 1105259.3.441_58.peg or 1105259.3.442_58.peg | -
MRPHNte: beta-glucuronidase reaction product export Morphine | Morphine [cytosol] -> Morphine [extracellular space] | several | - | - | -
MTZ_GLCt: transport of D-Glucuronate Metronidazole Beta-D-Glucuronide | Metronidazole Beta-D-Glucuronide [extracellular space] -> Metronidazole Beta-D-Glucuronide [cytosol] | several | - | 1105259.3.441_58.peg or 1105259.3.442_58.peg | -
MTZte: beta-glucuronidase reaction product export Metronidazole | Metronidazole [cytosol] -> Metronidazole [extracellular space] | several | - | - | -
NACabc: Nicotinic acid transport in via ABC transporter | ATP [cytosol] + H2O [cytosol] + Nicotinate [extracellular space] -> ADP [cytosol] + H+ [cytosol] + Nicotinate [cytosol] + phosphate [cytosol] | several | - | 1105259.3.1707.peg | -
NAt3_1: Sodium Proton Antiporter (H:Na Is 1:1) | H+ [extracellular space] + Sodium [cytosol] <-> H+ [cytosol] + Sodium [extracellular space] | several | - | (SAG0062_RS113735 or SAG0062_RS115330) or ((SAG0062_RS115330 or SAG0062_RS113735) and unknown gene) | -
NH4tb: Transport of Ammonium ion | Ammonium [extracellular space] <-> Ammonium [cytosol] | several | 3.2.1.18 | - | -
NSLDP_M5_GLCt: transport of D-Glucuronate Nisoldipine (M5) Glucuronide | Nisoldipine (M5) Glucuronide [extracellular space] -> Nisoldipine (M5) Glucuronide [cytosol] | several | - | 1105259.3.441_58.peg or 1105259.3.442_58.peg | -
NSLDP_M5te: beta-glucuronidase reaction product export Nisoldipine (M5) | Nisoldipine (M5) [cytosol] -> Nisoldipine (M5) [extracellular space] | several | - | - | -
NVERP_GLCt: transport of D-Glucuronate Norverapamil Glucuronide | Norverapamil Glucuronide [extracellular space] -> Norverapamil Glucuronide [cytosol] | several | - | 1105259.3.441_58.peg or 1105259.3.442_58.peg | -
NVERPte: beta-glucuronidase reaction product export Norverapamil | Norverapamil [cytosol] -> Norverapamil [extracellular space] | several | - | - | -
N_OH_PHTN_GLCt: transport of D-Glucuronate N-Hydroxylated Phenacetin Glucuronide | N-Hydroxylated Phenacetin Glucuronide [extracellular space] -> N-Hydroxylated Phenacetin Glucuronide [cytosol] | several | - | 1105259.3.441_58.peg or 1105259.3.442_58.peg | -